CP076683 (sDiegoMart/coralme): Transport, Inner Membrane
Organism: an organism or community that the file does not name
126 reactions and 87 genes.
The model file names no subsystems; reactions are grouped by the subsystem or pathway that their identifiers have in BiGG, VMH, KEGG or MetaCyc, so a group may be only a fragment of its pathway.

1. 2-Acyl-sn-glycero-3-phosphoethanolamine (n-C14:0) transporter via facilitated diffusion (periplasm) (2AGPE140tipp)
   2-Acyl-sn-glycero-3-phosphoethanolamine (n-C14:0) [periplasm] => 2-Acyl-sn-glycero-3-phosphoethanolamine (n-C14:0) [cytosol]
   Genes: G_PA14_21750

2. 2-Acyl-sn-glycero-3-phosphoethanolamine (n-C14:1) transporter via facilitated diffusion (periplasm) (2AGPE141tipp)
   2-Acyl-sn-glycero-3-phosphoethanolamine (n-C14:1) [periplasm] => 2-Acyl-sn-glycero-3-phosphoethanolamine (n-C14:1) [cytosol]
   Genes: G_PA14_21750

3. 2-Acyl-sn-glycero-3-phosphoglycerol (n-C14:0) transporter via facilitated diffusion (periplasm) (2AGPG140tipp)
   2-Acyl-sn-glycero-3-phosphoglycerol (n-C14:0) [periplasm] => 2-Acyl-sn-glycero-3-phosphoglycerol (n-C14:0) [cytosol]
   Genes: G_PA14_21750

4. 2-Acyl-sn-glycero-3-phosphoglycerol (n-C14:1) transporter via facilitated diffusion (periplasm) (2AGPG141tipp)
   2-Acyl-sn-glycero-3-phosphoglycerol (n-C14:1) [periplasm] => 2-Acyl-sn-glycero-3-phosphoglycerol (n-C14:1) [cytosol]
   Genes: G_PA14_21750

5. 2 ketogluconate transporter (2DHGLCNkt_tpp)
   H+ [periplasm] + 2-Dehydro-D-gluconate [periplasm] => H+ [cytosol] + 2-Dehydro-D-gluconate [cytosol]
   Genes: G_PA14_35330

6. H+/Isovalerate symport (periplasm) (3MBt2pp)
   H+ [periplasm] + 3-Methylbutanoic acid [periplasm] => H+ [cytosol] + 3-Methylbutanoic acid [cytosol]

7. Na+/Acetate symport (periplasm) (ACt4pp)
   Sodium [periplasm] + Acetate [periplasm] <=> Sodium [cytosol] + Acetate [cytosol]
   Genes: G_PA14_22350

8. Adenine transport via proton symport (reversible) (periplasm) (ADEt2rpp)
   H+ [periplasm] + Adenine [periplasm] <=> H+ [cytosol] + Adenine [cytosol]
   Genes: G_PA14_62440

9. L-alanine transport via ABC system (periplasm) (ALAabcpp)
   ATP [cytosol] + H2O [cytosol] + L-Alanine [periplasm] => ADP [cytosol] + Phosphate [cytosol] + H+ [cytosol] + L-Alanine [cytosol]
   Genes: G_PA14_09180 or (G_PA14_09180 and G_PA14_64280)

10. D-alanyl-D-alanine (DalaDala) transport via ABC system (periplasm) (ALAALAabcpp)
   ATP [cytosol] + H2O [cytosol] + D-Alanyl-D-alanine [periplasm] => ADP [cytosol] + Phosphate [cytosol] + H+ [cytosol] + D-Alanyl-D-alanine [cytosol]
   Genes: G_PA14_58350 and G_PA14_58440 and G_PA14_58450 and G_PA14_58470 and G_PA14_58490

11. L-alanine transport in via sodium symport (periplasm) (ALAt4pp)
   Sodium [periplasm] + L-Alanine [periplasm] => Sodium [cytosol] + L-Alanine [cytosol]
   Genes: G_PA14_35460 or G_PA14_31800 or G_PA14_17250

12. L-arabinose transport via proton antiport (periplasm) (ARBt3ipp)
   H+ [periplasm] + L-Arabinose [cytosol] => H+ [cytosol] + L-Arabinose [periplasm]
   Genes: G_PA14_10750

13. Butanesulfonate transport via ABC system (periplasm) (BUTSO3abcpp), EC 3.6.3.-, 3.6.3.36
   ATP [cytosol] + H2O [cytosol] + Butanesulfonate [periplasm] => ADP [cytosol] + Phosphate [cytosol] + H+ [cytosol] + Butanesulfonate [cytosol]
   Genes: G_PA14_19540 and G_PA14_19580 and G_PA14_19570

14. L-Cysteinylglycine (Cys-Gly) transport via ABC system (periplasm) (CGLYabcpp)
   ATP [cytosol] + H2O [cytosol] + Cys-Gly [periplasm] => ADP [cytosol] + Phosphate [cytosol] + H+ [cytosol] + Cys-Gly [cytosol]
   Genes: G_PA14_58350 and G_PA14_58440 and G_PA14_58450 and G_PA14_58470 and G_PA14_58490

15. Choline transport via proton symport (periplasm) (CHLt2pp)
   H+ [periplasm] + Choline [periplasm] => H+ [cytosol] + Choline [cytosol]
   Genes: G_PA14_69850

16. CO2 transporter via diffusion (periplasm) (CO2tpp)
   CO2 [periplasm] <=> CO2 [cytosol]
   Genes: G_PA_s0001

17. D-alanine transport in via proton symport (periplasm) (DALAt2pp)
   H+ [periplasm] + D-Alanine [periplasm] => H+ [cytosol] + D-Alanine [cytosol]

18. D-arabinose transport via proton antiport (periplasm) (DARBt3ipp)
   H+ [periplasm] + D Arabinose [cytosol] => H+ [cytosol] + D Arabinose [periplasm]
   Genes: G_PA14_10750

19. Deoxy D ribose transport via proton symport periplasm (DRIBtpp)
   H+ [periplasm] + Deoxyribose [periplasm] <=> H+ [cytosol] + Deoxyribose [cytosol]

20. Ethanesulfonate transport via ABC system (periplasm) (ETHSO3abcpp), EC 3.6.3.-, 3.6.3.36
   ATP [cytosol] + H2O [cytosol] + Ethanesulfonate [periplasm] => ADP [cytosol] + Phosphate [cytosol] + H+ [cytosol] + Ethanesulfonate [cytosol]
   Genes: G_PA14_19540 and G_PA14_19580 and G_PA14_19570

21. Ethanol reversible transport via diffusion (periplasm) (ETOHtrpp)
   Ethanol [periplasm] <=> Ethanol [cytosol]
   Genes: G_PA_s0001

22. Enterochelin transport2 via ABC system periplasm (FEENTER2tpp)
   ATP [cytosol] + H2O [cytosol] + Enterochelin [cytosol] => ADP [cytosol] + Phosphate [cytosol] + H+ [cytosol] + Enterochelin [periplasm]

23. Enterochelin transport (secretion) (FEENTERtpp)
   H+ [periplasm] + Enterochelin [cytosol] => H+ [cytosol] + Enterochelin [periplasm]
   Genes: G_PA14_61170

24. Sn-glycerol-3-phosphocholine transport via ABC system (periplasm) (G3PCabcpp)
   ATP [cytosol] + H2O [cytosol] + Sn-Glycero-3-phosphocholine [periplasm] => ADP [cytosol] + Phosphate [cytosol] + H+ [cytosol] + Sn-Glycero-3-phosphocholine [cytosol]

25. Sn-glycerol-3-phosphoethanolamine transport via ABC system (periplasm) (G3PEabcpp)
   ATP [cytosol] + H2O [cytosol] + Sn-Glycero-3-phosphoethanolamine [periplasm] => ADP [cytosol] + Phosphate [cytosol] + H+ [cytosol] + Sn-Glycero-3-phosphoethanolamine [cytosol]

26. Sn-glycerol-3-phosphoglycerol transport via ABC system (periplasm) (G3PGabcpp)
   ATP [cytosol] + H2O [cytosol] + Glycerophosphoglycerol [periplasm] => ADP [cytosol] + Phosphate [cytosol] + H+ [cytosol] + Glycerophosphoglycerol [cytosol]

27. Sn-glycerol-3-phosphoethanolamine transport via ABC system (periplasm) (G3PIabcpp)
   ATP [cytosol] + H2O [cytosol] + Sn-Glycero-3-phospho-1-inositol [periplasm] => ADP [cytosol] + Phosphate [cytosol] + H+ [cytosol] + Sn-Glycero-3-phospho-1-inositol [cytosol]

28. Sn-glycerol-3-phosphoserine transport via ABC system (periplasm) (G3PSabcpp)
   ATP [cytosol] + H2O [cytosol] + Glycerophosphoserine [periplasm] => ADP [cytosol] + Phosphate [cytosol] + H+ [cytosol] + Glycerophosphoserine [cytosol]

29. D-galactose transport via ABC system (periplasm) (GALabcpp), EC 3.6.3.17
   ATP [cytosol] + H2O [cytosol] + D-Galactose [periplasm] => ADP [cytosol] + Phosphate [cytosol] + H+ [cytosol] + D-Galactose [cytosol]

30. D-galacturonate transport via proton symport, reversible (periplasm) (GALURt2rpp)
   H+ [periplasm] + D-Galacturonate [periplasm] <=> H+ [cytosol] + D-Galacturonate [cytosol]
   Genes: G_PA14_52810 and G_PA14_52840 and G_PA14_52820

31. D-glucose transport via ABC system (periplasm) (GLCabcpp), EC 3.6.3.17
   ATP [cytosol] + H2O [cytosol] + D-Glucose [periplasm] => ADP [cytosol] + Phosphate [cytosol] + D-Glucose [cytosol] + H+ [cytosol]
   Genes: G_PA14_22980 and G_PA14_22990 and G_PA14_23000 and G_PA14_23010

32. D-glucuronate transport via proton symport, reversible (periplasm) (GLCURt2rpp)
   H+ [periplasm] + D-Glucuronate [periplasm] <=> H+ [cytosol] + D-Glucuronate [cytosol]
   Genes: G_PA14_52810 and G_PA14_52840 and G_PA14_52820

33. Glyceraldehyde facilitated diffusion (periplasm) (GLYALDtpp)
   D-Glyceraldehyde [periplasm] <=> D-Glyceraldehyde [cytosol]
   Genes: G_PA14_17980

34. Glycine betaine transport via proton symport (periplasm) (GLYBt2pp)
   H+ [periplasm] + Glycine betaine [periplasm] => H+ [cytosol] + Glycine betaine [cytosol]

35. Sn-Glycerol 2-phosphate transport via ABC system (periplasm) (GLYC2Pabcpp)
   ATP [cytosol] + H2O [cytosol] + Glycerol 2-phosphate [periplasm] => ADP [cytosol] + Phosphate [cytosol] + H+ [cytosol] + Glycerol 2-phosphate [cytosol]
   Genes: G_PA14_34390

36. Sn-Glycerol 3-phosphate transport via ABC system (periplasm) (GLYC3Pabcpp), EC 3.6.3.20
   ATP [cytosol] + H2O [cytosol] + Glycerol 3-phosphate [periplasm] => ADP [cytosol] + Phosphate [cytosol] + H+ [cytosol] + Glycerol 3-phosphate [cytosol]
   Genes: G_PA14_34390

37. Glycerol transport via channel (periplasm) (GLYCtpp)
   Glycerol [cytosol] <=> Glycerol [periplasm]
   Genes: G_PA14_17980

38. Glycine transport in via sodium symport (periplasm) (GLYt4pp)
   Sodium [periplasm] + Glycine [periplasm] => Sodium [cytosol] + Glycine [cytosol]
   Genes: G_PA14_35460

39. Guanine transport in via proton symport (periplasm) (GUAt2pp)
   H+ [periplasm] + Guanine [periplasm] => H+ [cytosol] + Guanine [cytosol]
   Genes: G_PA14_44950 or G_PA14_44800 or G_PA14_04610

40. H2O transport via diffusion (periplasm) (H2Otpp)
   H2O [periplasm] <=> H2O [cytosol]
   Genes: G_PA_s0001

41. Hydrogen transport diffusion (periplasm) (H2tpp)
   H2 [periplasm] <=> H2 [cytosol]

42. L-homoserineserine efflux via proton symport (HOMt2pp)
   H+ [periplasm] + L-Homoserine [cytosol] => H+ [cytosol] + L-Homoserine [periplasm]
   Genes: G_PA14_69310

43. L-isoleucine transport via ABC system (periplasm) (ILEabcpp)
   ATP [cytosol] + H2O [cytosol] + L-Isoleucine [periplasm] => ADP [cytosol] + Phosphate [cytosol] + H+ [cytosol] + L-Isoleucine [cytosol]
   Genes: (G_PA14_50560 and G_PA14_50550 and G_PA14_50540 and G_PA14_50530 and G_PA14_50520) or G_PA14_14100

44. L-isoleucine reversible transport via proton symport (periplasm) (ILEt2rpp)
   H+ [periplasm] + L-Isoleucine [periplasm] <=> H+ [cytosol] + L-Isoleucine [cytosol]
   Genes: G_PA14_43920

45. Isethionate transport via ABC system (periplasm) (ISETACabcpp), EC 3.6.3.-, 3.6.3.36
   ATP [cytosol] + H2O [cytosol] + Isethionic acid [periplasm] => ADP [cytosol] + Phosphate [cytosol] + H+ [cytosol] + Isethionic acid [cytosol]
   Genes: G_PA14_19540 and G_PA14_19580 and G_PA14_19570

46. Lactose transport via proton aniport (periplasm) (LCTSt3ipp)
   H+ [periplasm] + Lactose [cytosol] => H+ [cytosol] + Lactose [periplasm]
   Genes: G_PA14_10750

47. L-leucine transport via ABC system (periplasm) (LEUabcpp)
   ATP [cytosol] + H2O [cytosol] + L-Leucine [periplasm] => ADP [cytosol] + Phosphate [cytosol] + H+ [cytosol] + L-Leucine [cytosol]
   Genes: (G_PA14_50560 and G_PA14_50550 and G_PA14_50540 and G_PA14_50530 and G_PA14_50520) or G_PA14_14100

48. L-leucine reversible transport via proton symport (periplasm) (LEUt2rpp)
   H+ [periplasm] + L-Leucine [periplasm] <=> H+ [cytosol] + L-Leucine [cytosol]
   Genes: G_PA14_43920

49. Maltohexaose transport via ABC system (periplasm) (MALTHXabcpp), EC 3.6.3.-
   ATP [cytosol] + H2O [cytosol] + Maltohexaose [periplasm] => ADP [cytosol] + Phosphate [cytosol] + H+ [cytosol] + Maltohexaose [cytosol]
   Genes: G_PA14_34370

50. Methanol reversible transport via diffusion (periplasm) (MEOHtrpp)
   Methanol [periplasm] <=> Methanol [cytosol]
   Genes: G_PA_s0001

51. Methanesulfonate transport via ABC system (periplasm) (MSO3abcpp), EC 3.6.3.-, 3.6.3.36
   ATP [cytosol] + H2O [cytosol] + Methanesulfonate [periplasm] => ADP [cytosol] + Phosphate [cytosol] + H+ [cytosol] + Methanesulfonate [cytosol]
   Genes: G_PA14_19540 and G_PA14_19580 and G_PA14_19570

52. Ammonium transport out via K+ antiport (periplasm) (NH4t4pp)
   Ammonium [periplasm] + Potassium [cytosol] => Ammonium [cytosol] + Potassium [periplasm]
   Genes: G_PA14_69795 or G_PA14_24780

53. Phosphatidate transport via ABC system (n-C12:0, periplasm) (PA120abcpp), EC 3.6.3.-
   ATP [cytosol] + H2O [cytosol] + 1,2-didodecanoyl-sn-glycerol 3-phosphate [cytosol] => ADP [cytosol] + Phosphate [cytosol] + H+ [cytosol] + 1,2-didodecanoyl-sn-glycerol 3-phosphate [periplasm]
   Genes: G_PA14_66080

54. Phosphatidate transport via ABC system (n-C14:0, periplasm) (PA140abcpp), EC 3.6.3.-
   ATP [cytosol] + H2O [cytosol] + 1,2-ditetradecanoyl-sn-glycerol 3-phosphate [cytosol] => ADP [cytosol] + Phosphate [cytosol] + H+ [cytosol] + 1,2-ditetradecanoyl-sn-glycerol 3-phosphate [periplasm]
   Genes: G_PA14_66080

55. Phosphatidate transport via ABC system (n-C14:1, periplasm) (PA141abcpp), EC 3.6.3.-
   ATP [cytosol] + H2O [cytosol] + 1,2-ditetradec-7-enoyl-sn-glycerol 3-phosphate [cytosol] => ADP [cytosol] + Phosphate [cytosol] + H+ [cytosol] + 1,2-ditetradec-7-enoyl-sn-glycerol 3-phosphate [periplasm]
   Genes: G_PA14_66080

56. Phosphatidate transport via ABC system (n-C16:0, periplasm) (PA160abcpp), EC 3.6.3.-
   ATP [cytosol] + H2O [cytosol] + 1,2-dihexadecanoyl-sn-glycerol 3-phosphate [cytosol] => ADP [cytosol] + Phosphate [cytosol] + H+ [cytosol] + 1,2-dihexadecanoyl-sn-glycerol 3-phosphate [periplasm]
   Genes: G_PA14_66080

57. Phosphatidate transport via ABC system (n-C16:1, periplasm) (PA161abcpp), EC 3.6.3.-
   ATP [cytosol] + H2O [cytosol] + 1,2-dihexadec-9-enoyl-sn-glycerol 3-phosphate [cytosol] => ADP [cytosol] + Phosphate [cytosol] + H+ [cytosol] + 1,2-dihexadec-9-enoyl-sn-glycerol 3-phosphate [periplasm]
   Genes: G_PA14_66080

58. Phosphatidate transport via ABC system (n-C18:0, periplasm) (PA180abcpp), EC 3.6.3.-
   ATP [cytosol] + H2O [cytosol] + 1,2-dioctadecanoyl-sn-glycerol 3-phosphate [cytosol] => ADP [cytosol] + Phosphate [cytosol] + H+ [cytosol] + 1,2-dioctadecanoyl-sn-glycerol 3-phosphate [periplasm]
   Genes: G_PA14_66080

59. Phosphatidate transport via ABC system (n-C18:1, periplasm) (PA181abcpp), EC 3.6.3.-
   ATP [cytosol] + H2O [cytosol] + 1,2-dioctadec-11-enoyl-sn-glycerol 3-phosphate [cytosol] => ADP [cytosol] + Phosphate [cytosol] + H+ [cytosol] + 1,2-dioctadec-11-enoyl-sn-glycerol 3-phosphate [periplasm]
   Genes: G_PA14_66080

60. Phenylacetic acid transport via sodium symport MSF (PACt3)
   Sodium [periplasm] + Phenylacetic acid [periplasm] <=> Sodium [cytosol] + Phenylacetic acid [cytosol]
   Genes: G_PA14_22350

61. Phosphatidylethanolamine transport via ABC system (n-C12:0, periplasm) (PE120abcpp), EC 3.6.3.-
   ATP [cytosol] + H2O [cytosol] + Phosphatidylethanolamine (didodecanoyl, n-C12:0) [cytosol] => ADP [cytosol] + Phosphate [cytosol] + H+ [cytosol] + Phosphatidylethanolamine (didodecanoyl, n-C12:0) [periplasm]
   Genes: G_PA14_66080

62. Phosphatidylethanolamine transport via ABC system (n-C14:0, periplasm) (PE140abcpp)
   ATP [cytosol] + H2O [cytosol] + Phosphatidylethanolamine (ditetradecanoyl, n-C14:0) [cytosol] => ADP [cytosol] + Phosphate [cytosol] + H+ [cytosol] + Phosphatidylethanolamine (ditetradecanoyl, n-C14:0) [periplasm]
   Genes: G_PA14_22440

63. Phosphatidylethanolamine transport via ABC system (n-C14:1, periplasm) (PE141abcpp)
   ATP [cytosol] + H2O [cytosol] + Phosphatidylethanolamine (ditetradec-7-enoyl, n-C14:1) [cytosol] => ADP [cytosol] + Phosphate [cytosol] + H+ [cytosol] + Phosphatidylethanolamine (ditetradec-7-enoyl, n-C14:1) [periplasm]
   Genes: G_PA14_22440

64. Phosphatidylethanolamine transport via ABC system (n-C16:0, periplasm) (PE160abcpp), EC 3.6.3.-
   ATP [cytosol] + H2O [cytosol] + Phosphatidylethanolamine (dihexadecanoyl, n-C16:0) [cytosol] => ADP [cytosol] + Phosphate [cytosol] + H+ [cytosol] + Phosphatidylethanolamine (dihexadecanoyl, n-C16:0) [periplasm]
   Genes: G_PA14_66080

65. Phosphatidylethanolamine transport via ABC system (n-C16:1, periplasm) (PE161abcpp), EC 3.6.3.-
   ATP [cytosol] + H2O [cytosol] + Phosphatidylethanolamine (dihexadec-9enoyl, n-C16:1) [cytosol] => ADP [cytosol] + Phosphate [cytosol] + H+ [cytosol] + Phosphatidylethanolamine (dihexadec-9enoyl, n-C16:1) [periplasm]
   Genes: G_PA14_66080

66. Phosphatidylethanolamine transport via ABC system (n-C18:0, periplasm) (PE180abcpp), EC 3.6.3.-
   ATP [cytosol] + H2O [cytosol] + Phosphatidylethanolamine (dioctadecanoyl, n-C18:0) [cytosol] => ADP [cytosol] + Phosphate [cytosol] + H+ [cytosol] + Phosphatidylethanolamine (dioctadecanoyl, n-C18:0) [periplasm]
   Genes: G_PA14_66080

67. Phosphatidylethanolamine transport via ABC system (n-C18:1, periplasm) (PE181abcpp), EC 3.6.3.-
   ATP [cytosol] + H2O [cytosol] + Phosphatidylethanolamine (dioctadec-11-enoyl, n-C18:1) [cytosol] => ADP [cytosol] + Phosphate [cytosol] + H+ [cytosol] + Phosphatidylethanolamine (dioctadec-11-enoyl, n-C18:1) [periplasm]
   Genes: G_PA14_66080

68. Phosphatidylglycerol transport via ABC system (n-C12:0, periplasm) (PG120abcpp)
   ATP [cytosol] + H2O [cytosol] + Phosphatidylglycerol (didodecanoyl, n-C12:0) [cytosol] => ADP [cytosol] + Phosphate [cytosol] + H+ [cytosol] + Phosphatidylglycerol (didodecanoyl, n-C12:0) [periplasm]
   Genes: G_PA14_22440

69. Phosphatidylglycerol transport via ABC system (n-C14:0, periplasm) (PG140abcpp)
   ATP [cytosol] + H2O [cytosol] + Phosphatidylglycerol (ditetradecanoyl, n-C14:0) [cytosol] => ADP [cytosol] + Phosphate [cytosol] + H+ [cytosol] + Phosphatidylglycerol (ditetradecanoyl, n-C14:0) [periplasm]
   Genes: G_PA14_22440

70. Phosphatidylglycerol transport via ABC system (n-C14:1, periplasm) (PG141abcpp)
   ATP [cytosol] + H2O [cytosol] + Phosphatidylglycerol (ditetradec-7-enoyl, n-C14:1) [cytosol] => ADP [cytosol] + Phosphate [cytosol] + H+ [cytosol] + Phosphatidylglycerol (ditetradec-7-enoyl, n-C14:1) [periplasm]
   Genes: G_PA14_22440

71. Phosphatidylglycerol transport via ABC system (n-C16:0, periplasm) (PG160abcpp), EC 3.6.3.-
   ATP [cytosol] + H2O [cytosol] + Phosphatidylglycerol (dihexadecanoyl, n-C16:0) [cytosol] => ADP [cytosol] + Phosphate [cytosol] + H+ [cytosol] + Phosphatidylglycerol (dihexadecanoyl, n-C16:0) [periplasm]
   Genes: G_PA14_66080

72. Phosphatidylglycerol transport via ABC system (n-C16:1, periplasm) (PG161abcpp), EC 3.6.3.-
   ATP [cytosol] + H2O [cytosol] + Phosphatidylglycerol (dihexadec-9-enoyl, n-C16:1) [cytosol] => ADP [cytosol] + Phosphate [cytosol] + H+ [cytosol] + Phosphatidylglycerol (dihexadec-9-enoyl, n-C16:1) [periplasm]
   Genes: G_PA14_66080

73. Phosphatidylglycerol transport via ABC system (n-C18:0, periplasm) (PG180abcpp), EC 3.6.3.-
   ATP [cytosol] + H2O [cytosol] + Phosphatidylglycerol (dioctadecanoyl, n-C18:0) [cytosol] => ADP [cytosol] + Phosphate [cytosol] + H+ [cytosol] + Phosphatidylglycerol (dioctadecanoyl, n-C18:0) [periplasm]
   Genes: G_PA14_66080

74. Phosphatidylglycerol transport via ABC system (n-C18:1, periplasm) (PG181abcpp), EC 3.6.3.-
   ATP [cytosol] + H2O [cytosol] + Phosphatidylglycerol (dioctadec-11-enoyl, n-C18:1) [cytosol] => ADP [cytosol] + Phosphate [cytosol] + H+ [cytosol] + Phosphatidylglycerol (dioctadec-11-enoyl, n-C18:1) [periplasm]
   Genes: G_PA14_66080

75. Phosphatidylglycerophosphate transport via ABC system (n-C12:0, periplasm) (PGP120abcpp), EC 3.6.3.-
   ATP [cytosol] + H2O [cytosol] + Phosphatidylglycerophosphate (didodecanoyl, n-C12:0) [cytosol] => ADP [cytosol] + Phosphate [cytosol] + H+ [cytosol] + Phosphatidylglycerophosphate (didodecanoyl, n-C12:0) [periplasm]
   Genes: G_PA14_66080

76. Phosphatidylglycerophosphate transport via ABC system (n-C14:0, periplasm) (PGP140abcpp), EC 3.6.3.-
   ATP [cytosol] + H2O [cytosol] + Phosphatidylglycerophosphate (ditetradecanoyl, n-C14:0) [cytosol] => ADP [cytosol] + Phosphate [cytosol] + H+ [cytosol] + Phosphatidylglycerophosphate (ditetradecanoyl, n-C14:0) [periplasm]
   Genes: G_PA14_66080

77. Phosphatidylglycerophosphate transport via ABC system (n-C14:1, periplasm) (PGP141abcpp), EC 3.6.3.-
   ATP [cytosol] + H2O [cytosol] + Phosphatidylglycerophosphate (ditetradec-7-enoyl, n-C14:1) [cytosol] => ADP [cytosol] + Phosphate [cytosol] + H+ [cytosol] + Phosphatidylglycerophosphate (ditetradec-7-enoyl, n-C14:1) [periplasm]
   Genes: G_PA14_66080

78. Phosphatidylglycerophosphate transport via ABC system (n-C16:0, periplasm) (PGP160abcpp), EC 3.6.3.-
   ATP [cytosol] + H2O [cytosol] + Phosphatidylglycerophosphate (dihexadecanoyl, n-C16:0) [cytosol] => ADP [cytosol] + Phosphate [cytosol] + H+ [cytosol] + Phosphatidylglycerophosphate (dihexadecanoyl, n-C16:0) [periplasm]
   Genes: G_PA14_66080

79. Phosphatidylglycerophosphate transport via ABC system (n-C16:1, periplasm) (PGP161abcpp), EC 3.6.3.-
   ATP [cytosol] + H2O [cytosol] + Phosphatidylglycerophosphate (dihexadec-9-enoyl, n-C16:1) [cytosol] => ADP [cytosol] + Phosphate [cytosol] + H+ [cytosol] + Phosphatidylglycerophosphate (dihexadec-9-enoyl, n-C16:1) [periplasm]
   Genes: G_PA14_66080

80. Phosphatidylglycerophosphate transport via ABC system (n-C18:0, periplasm) (PGP180abcpp), EC 3.6.3.-
   ATP [cytosol] + H2O [cytosol] + Phosphatidylglycerophosphate (dioctadecanoyl, n-C18:0) [cytosol] => ADP [cytosol] + Phosphate [cytosol] + H+ [cytosol] + Phosphatidylglycerophosphate (dioctadecanoyl, n-C18:0) [periplasm]
   Genes: G_PA14_66080

81. Phosphatidylglycerophosphate transport via ABC system (n-C18:1, periplasm) (PGP181abcpp), EC 3.6.3.-
   ATP [cytosol] + H2O [cytosol] + Phosphatidylglycerophosphate (dioctadec-11-enoyl, n-C18:1) [cytosol] => ADP [cytosol] + Phosphate [cytosol] + H+ [cytosol] + Phosphatidylglycerophosphate (dioctadec-11-enoyl, n-C18:1) [periplasm]
   Genes: G_PA14_66080

82. Protoheme transport via ABC system (periplasm) (PHEMEabcpp), EC 3.6.3.41
   ATP [cytosol] + H2O [cytosol] + Protoheme [cytosol] => ADP [cytosol] + Phosphate [cytosol] + H+ [cytosol] + Protoheme [periplasm]
   Genes: G_PA14_45380 and G_PA14_45370 and G_PA14_45350

83. L-phenylalanine reversible transport via proton symport (periplasm) (PHEt2rpp)
   H+ [periplasm] + L-Phenylalanine [periplasm] <=> H+ [cytosol] + L-Phenylalanine [cytosol]
   Genes: G_PA14_53050 or G_PA14_53050

84. 3-phenylpropionate transport via proton symport, reversible (periplasm) (PPPNt2rpp)
   H+ [periplasm] + Phenylpropanoate [periplasm] <=> H+ [cytosol] + Phenylpropanoate [cytosol]
   Genes: G_PA14_42750

85. L-Prolinylglycine (Pro-Gly) transport via ABC system (periplasm) (PROGLYabcpp)
   ATP [cytosol] + H2O [cytosol] + L-Prolinylglycine [periplasm] => ADP [cytosol] + Phosphate [cytosol] + H+ [cytosol] + L-Prolinylglycine [cytosol]
   Genes: G_PA14_58350 and G_PA14_58440 and G_PA14_58450 and G_PA14_58470 and G_PA14_58490

86. Na+/Proline-L symporter (periplasm) (PROt4pp)
   Sodium [periplasm] + L-Proline [periplasm] => Sodium [cytosol] + L-Proline [cytosol]
   Genes: G_PA14_54150

87. Putrescine transport via ABC system (periplasm) (PTRCabcpp), EC 3.6.3.31
   ATP [cytosol] + H2O [cytosol] + Putrescine [periplasm] => ADP [cytosol] + Phosphate [cytosol] + H+ [cytosol] + Putrescine [cytosol]
   Genes: (G_PA14_07870 and G_PA14_07860 and G_PA14_07890 and G_PA14_07900 and G_PA14_07870) or (G_PA14_03930 and G_PA14_03940 and G_PA14_03950 and G_PA14_03960) or (G_PA14_03920 and G_PA14_03940 and G_PA14_03950 and G_PA14_03960) or (G_PA14_03940 and G_PA14_03950 and G_PA14_03960) or (G_PA14_03940 and G_PA14_03950 and G_PA14_03960) or (G_PA14_21910 and G_PA14_21930 and G_PA14_21920 and G_PA14_21960)

88. Salmochelin S4 transport via ABC system periplasm (SALCHS4abcpp)
   ATP [cytosol] + H2O [cytosol] + Salmochelin-S4 [cytosol] => ADP [cytosol] + Phosphate [cytosol] + H+ [cytosol] + Salmochelin-S4 [periplasm]

89. L-serine via sodium symport (periplasm) (SERt4pp)
   Sodium [periplasm] + L-Serine [periplasm] => Sodium [cytosol] + L-Serine [cytosol]
   Genes: G_PA14_38110

90. Sulfite transport via ABC system (periplasm) (SO3abcpp), EC 3.6.3.25
   ATP [cytosol] + H2O [cytosol] + Sulfite [periplasm] => ADP [cytosol] + Phosphate [cytosol] + H+ [cytosol] + Sulfite [cytosol]
   Genes: G_PA14_03650 and G_PA14_03700 and G_PA14_03680 and G_PA14_03670

91. Spermidine transport via ABC system (periplasm) (SPMDabcpp), EC 3.6.3.31
   ATP [cytosol] + H2O [cytosol] + Spermidine [periplasm] => ADP [cytosol] + Phosphate [cytosol] + H+ [cytosol] + Spermidine [cytosol]
   Genes: (G_PA14_07870 and G_PA14_07860 and G_PA14_07890 and G_PA14_07900 and G_PA14_07870) or (G_PA14_03930 and G_PA14_03940 and G_PA14_03950 and G_PA14_03960) or (G_PA14_03920 and G_PA14_03940 and G_PA14_03950 and G_PA14_03960) or (G_PA14_03940 and G_PA14_03950 and G_PA14_03960) or (G_PA14_03940 and G_PA14_03950 and G_PA14_03960) or (G_PA14_21910 and G_PA14_21930 and G_PA14_21920 and G_PA14_21960)

92. Sulfoacetate transport via ABC system (periplasm) (SULFACabcpp), EC 3.6.3.-, 3.6.3.36
   ATP [cytosol] + H2O [cytosol] + Sulfoacetate [periplasm] => ADP [cytosol] + Phosphate [cytosol] + H+ [cytosol] + Sulfoacetate [cytosol]
   Genes: G_PA14_19540 and G_PA14_19580 and G_PA14_19570

93. Taurine transport via ABC system (periplasm) (TAURabcpp), EC 3.6.3.36, 3.6.3.-
   ATP [cytosol] + H2O [cytosol] + Taurine [periplasm] => ADP [cytosol] + Phosphate [cytosol] + H+ [cytosol] + Taurine [cytosol]
   Genes: G_PA14_19540 and G_PA14_19580 and G_PA14_19570

94. L-threonine transport via ABC system (periplasm) (THRabcpp)
   ATP [cytosol] + H2O [cytosol] + L-Threonine [periplasm] => ADP [cytosol] + Phosphate [cytosol] + H+ [cytosol] + L-Threonine [cytosol]
   Genes: G_PA14_50560 and G_PA14_50550 and G_PA14_50540 and G_PA14_50530 and G_PA14_50520

95. L-threonine  via sodium symport (periplasm) (THRt4pp)
   Sodium [periplasm] + L-Threonine [periplasm] => Sodium [cytosol] + L-Threonine [cytosol]
   Genes: G_PA14_38110

96. L-tyrosine reversible transport via proton symport (periplasm) (TYRt2rpp)
   H+ [periplasm] + L-Tyrosine [periplasm] <=> H+ [cytosol] + L-Tyrosine [cytosol]
   Genes: G_PA14_53050 or G_PA14_53050

97. Uridine transport in via proton symport (periplasm) (URIt2pp)
   H+ [periplasm] + Uridine [periplasm] <=> H+ [cytosol] + Uridine [cytosol]

98. L-valine transport via ABC system (periplasm) (VALabcpp)
   ATP [cytosol] + H2O [cytosol] + L-Valine [periplasm] => ADP [cytosol] + Phosphate [cytosol] + H+ [cytosol] + L-Valine [cytosol]
   Genes: G_PA14_50560 and G_PA14_50550 and G_PA14_50540 and G_PA14_50530 and G_PA14_50520

99. L-valine reversible transport via proton symport (periplasm) (VALt2rpp)
   H+ [periplasm] + L-Valine [periplasm] <=> H+ [cytosol] + L-Valine [cytosol]
   Genes: G_PA14_43920

100. Xanthine transport in via proton symport (periplasm) (XANt2pp)
   H+ [periplasm] + Xanthine [periplasm] => H+ [cytosol] + Xanthine [cytosol]
   Genes: G_PA14_04610 or G_PA14_61480 or G_PA14_44950 or G_PA14_02070

101. Pyruvate reversible transport via proton symport (periplasm) (PYRt2rpp)
   H+ [periplasm] + Pyruvate [periplasm] <=> H+ [cytosol] + Pyruvate [cytosol]

102. KDO(2)-lipid IV A transport via ABC system (periplasm) (K2L4Aabcpp), EC 3.6.3.-
   ATP [cytosol] + H2O [cytosol] + Pseudomonas aeruginosa KDO2-lipidA [cytosol] => ADP [cytosol] + Phosphate [cytosol] + H+ [cytosol] + Pseudomonas aeruginosa KDO2-lipidA [periplasm]
   Genes: G_PA14_66080

103. Butanediol  pasive diffusion (BTDDtpp)
   R R 2 3 Butanediol [periplasm] <=> R R 2 3 Butanediol [cytosol]

104. H2s transport (periplasm) (H2St1pp)
   Hydrogen sulfide [cytosol] => Hydrogen sulfide [periplasm]

105. L-methionine transport via ABC system (periplasm) (METabcpp)
   ATP [cytosol] + H2O [cytosol] + L-Methionine [periplasm] => ADP [cytosol] + Phosphate [cytosol] + H+ [cytosol] + L-Methionine [cytosol]
   Genes: G_PA14_72630 and G_PA14_72620 and G_PA14_72640

106. Phosphate transport in via three Na+ symporter (periplasm) (PIt7ipp)
   Phosphate [cytosol] + 3 Sodium [cytosol] => Phosphate [periplasm] + 3 Sodium [periplasm]
   Genes: G_PA14_72230

107. Uracil transport in via proton symport (periplasm) (URAt2pp)
   H+ [periplasm] + Uracil [periplasm] => H+ [cytosol] + Uracil [cytosol]
   Genes: G_PA14_61480 or G_PA14_44950 or G_PA14_04610 or G_PA14_02070

108. Shikimate transport in via proton symport (periplasm) (SKMt2pp)
   H+ [periplasm] + Shikimate [periplasm] => H+ [cytosol] + Shikimate [cytosol]

109. Sulfate transport via sodium symport (SO4t4pp_1)
   Sodium [periplasm] + Sulfate [periplasm] => Sodium [cytosol] + Sulfate [cytosol]
   Genes: G_PA14_31380

110. Adenosine transport in via proton symport (periplasm) (ADNt2pp)
   H+ [periplasm] + Adenosine [periplasm] => H+ [cytosol] + Adenosine [cytosol]

111. Na+/Propionate symporter (periplasm) (PPAt4pp)
   Sodium [periplasm] + Propionate (n-C3:0) [periplasm] => Sodium [cytosol] + Propionate (n-C3:0) [cytosol]

112. OxalateH antiporter  periplasm (OXAtpp)
   H+ [periplasm] + Oxalate [cytosol] => H+ [cytosol] + Oxalate [periplasm]

113. Ethanolamine transport in via proton symport (ETHAt2pp)
   H+ [periplasm] + Ethanolamine [periplasm] => H+ [cytosol] + Ethanolamine [cytosol]
   Genes: G_PA14_11790

114. D-fructose transport via PEP:Pyr PTS (periplasm) (FRUptspp)
   Phosphoenolpyruvate [cytosol] + D-Fructose [periplasm] => Pyruvate [cytosol] + D-Fructose 1-phosphate [cytosol]
   Genes: G_PA14_18250 and G_PA14_18275

115. Sucrose transport via PEP:Pyr  (periplasm) (SUCptspp)
   Phosphoenolpyruvate [cytosol] + Sucrose [periplasm] => Pyruvate [cytosol] + Sucrose 6-phosphate [cytosol]

116. Toluene transport via diffusion (TOLtpp)
   Toluene [periplasm] <=> Toluene [cytosol]

117. Arginine/ornithine antiporter (periplasm) (ARGORNt7pp)
   Ornithine [cytosol] + L-Arginine [periplasm] <=> L-Arginine [cytosol] + Ornithine [periplasm]
   Genes: G_PA14_68300

118. Ornithine transport via ABC system (periplasm) (ORNabcpp), EC 3.6.3.21, 3.6.3.-
   ATP [cytosol] + H2O [cytosol] + Ornithine [periplasm] => ADP [cytosol] + Phosphate [cytosol] + H+ [cytosol] + Ornithine [cytosol]
   Genes: G_PA14_68090 and G_PA14_68080 and G_PA14_68070 and G_PA14_26210

119. Chromate transport via ABC system (periplasm) (CRO4abcpp), EC 3.6.3.25
   ATP [cytosol] + H2O [cytosol] + Chromate [periplasm] => ADP [cytosol] + Phosphate [cytosol] + H+ [cytosol] + Chromate [cytosol]
   Genes: G_PA14_03650 and G_PA14_03700 and G_PA14_03680 and G_PA14_03670

120. Chromate transport out via proton antiport (cytoplasm to periplasm) (CRO4t3pp)
   H+ [periplasm] + Chromate [cytosol] => H+ [cytosol] + Chromate [periplasm]
   Genes: G_PA14_55740

121. Glutathione export via ABC system (cytoplasm to periplasm) (GTHRDabc2pp)
   ATP [cytosol] + H2O [cytosol] + Reduced glutathione [cytosol] => ADP [cytosol] + Phosphate [cytosol] + H+ [cytosol] + Reduced glutathione [periplasm]

122. Reduced glutathione via ABC system (periplasm) (GTHRDabcpp)
   ATP [cytosol] + H2O [cytosol] + Reduced glutathione [periplasm] => ADP [cytosol] + Phosphate [cytosol] + H+ [cytosol] + Reduced glutathione [cytosol]

123. L-lysine transport via ABC system (periplasm) (LYSabcpp), EC 3.6.3.21, 3.6.3.-
   ATP [cytosol] + H2O [cytosol] + L-Lysine [periplasm] => ADP [cytosol] + Phosphate [cytosol] + H+ [cytosol] + L-Lysine [cytosol]
   Genes: G_PA14_68090 and G_PA14_68080 and G_PA14_68070 and G_PA14_26210

124. L-lysine transport out via proton antiport (cytoplasm to periplasm) (LYSt3pp)
   H+ [periplasm] + L-Lysine [cytosol] => H+ [cytosol] + L-Lysine [periplasm]
   Genes: G_PA14_56770

125. Melibiose transport in via symport (periplasm) (MELIBt2pp)
   H+ [periplasm] + Melibiose [periplasm] => H+ [cytosol] + Melibiose [cytosol]

126. Melibiose transport in via antiport (periplasm) (MELIBt3ipp)
   H+ [periplasm] + Melibiose [cytosol] => H+ [cytosol] + Melibiose [periplasm]
   Genes: G_PA14_10750

Genes: G_PA14_21750, G_PA14_35330, G_PA14_22350, G_PA14_62440, G_PA14_09180, G_PA14_64280, G_PA14_58350, G_PA14_58440, G_PA14_58450, G_PA14_58470, G_PA14_58490, G_PA14_35460, G_PA14_31800, G_PA14_17250, G_PA14_10750, G_PA14_68300, G_PA14_19540, G_PA14_19580, G_PA14_19570, G_PA14_69850, G_PA_s0001, G_PA14_03650, G_PA14_03700, G_PA14_03680, G_PA14_03670, G_PA14_55740, G_PA14_61170, G_PA14_52810, G_PA14_52840, G_PA14_52820, G_PA14_22980, G_PA14_22990, G_PA14_23000, G_PA14_23010, G_PA14_17980, G_PA14_34390, G_PA14_44950, G_PA14_44800, G_PA14_04610, G_PA14_69310, G_PA14_50560, G_PA14_50550, G_PA14_50540, G_PA14_50530, G_PA14_50520, G_PA14_14100, G_PA14_43920, G_PA14_68090, G_PA14_68080, G_PA14_68070, G_PA14_26210, G_PA14_56770, G_PA14_34370, G_PA14_69795, G_PA14_24780, G_PA14_66080, G_PA14_22440, G_PA14_45380, G_PA14_45370, G_PA14_45350, G_PA14_53050, G_PA14_42750, G_PA14_54150, G_PA14_07870, G_PA14_07860, G_PA14_07890, G_PA14_07900, G_PA14_03930, G_PA14_03940, G_PA14_03950, G_PA14_03960, G_PA14_03920, G_PA14_21910, G_PA14_21930, G_PA14_21920, G_PA14_21960, G_PA14_38110, G_PA14_61480, G_PA14_02070, G_PA14_72630, G_PA14_72620, G_PA14_72640, G_PA14_72230, G_PA14_31380, G_PA14_11790, G_PA14_18250, G_PA14_18275